KBase model GCF_000317105.1: Ubiquinone and other terpenoid-quinone biosynthesis
Organism: Oxynema acuminatum PCC 6304
18 reactions and 15 genes.
The model file names no subsystems; reactions are grouped by the subsystem or pathway that their identifiers have in BiGG, VMH, KEGG or MetaCyc, so a group may be only a fragment of its pathway.

1. rxn03397_c0, EC 2.1.1.201
   S-Adenosyl-L-methionine + 2-Octaprenyl-6-methoxy-1,4-benzoquinone => S-Adenosyl-homocysteine + H+ + 2-Octaprenyl-3-methyl-6-methoxy-1,4-benzoquinone  (cytosol)
   Genes: OSCIL6304_RS15555
   KEGG R04990

2. 2-Octaprenyl-3-methyl-6-methoxy-1,4-benzoquinone ,NADPH2:oxygen oxidoreductase (rxn04139_c0), EC 1.14.13.-
   NADPH + O2 + H+ + 2-Octaprenyl-3-methyl-6-methoxy-1,4-benzoquinone => H2O + NADP + 2-Octaprenyl-3-methyl-5-hydroxy-6-methoxy-1,4-benzoquinone  (cytosol)
   KEGG R06146

3. 3-demethylubiquinone-9 3-o-methyltransferase (rxn11946_c0), EC 2.1.1.64
   S-Adenosyl-L-methionine + 2-Octaprenyl-3-methyl-5-hydroxy-6-methoxy-1,4-benzoquinone => S-Adenosyl-homocysteine + H+ + Ubiquinone-8  (cytosol)
   KEGG R05614

4. L-Tyrosine:2-oxoglutarate aminotransferase (rxn00527_c0), EC 2.6.1.1, 2.6.1.5, 2.6.1.57
   2-Oxoglutarate + L-Tyrosine <=> L-Glutamate + p-hydroxyphenylpyruvate  (cytosol)
   Genes: (OSCIL6304_RS25645 and OSCIL6304_RS06935 and OSCIL6304_RS14095) or OSCIL6304_RS24405
   KEGG R00734

5. 4-Hydroxyphenylpyruvate:oxygen oxidoreductase (hydroxylating,decarboxylating) (rxn01827_c0), EC 1.13.11.27
   O2 + p-hydroxyphenylpyruvate <=> CO2 + Homogentisate  (cytosol)
   Genes: OSCIL6304_RS08305
   KEGG R02521

6. rxn04674 (rxn04674_c0), EC 2.1.1.163
   S-Adenosyl-L-methionine + Demethylphylloquinone => S-Adenosyl-homocysteine + H+ + Vitamin K1  (cytosol)
   Genes: OSCIL6304_RS15555 or OSCIL6304_RS15555
   KEGG R06859

7. Chorismate hydroxymutase (rxn01258_c0), EC 5.4.4.2, 5.4.99.6
   Chorismate <=> Isochorismate  (cytosol)
   Genes: OSCIL6304_RS09325
   KEGG R01717

8. 2-succinyl-5-enolpyruvyl-6-hydroxy-3-cyclohexene-1-carboxylate synthase (rxn11702_c0), EC 2.2.1.9
   2-Oxoglutarate + H+ + Isochorismate => CO2 + 2-Succinyl-5-enolpyruvyl-6-hydroxy-3-cyclohexene-1-carboxylate  (cytosol)
   Genes: OSCIL6304_RS09330
   KEGG R08165

9. 2-succinyl-6-hydroxy-2,4-cyclohexadiene-1-carboxylate synthase (rxn11703_c0), EC 4.2.99.20
   2-Succinyl-5-enolpyruvyl-6-hydroxy-3-cyclohexene-1-carboxylate => Pyruvate + SHCHC  (cytosol)
   Genes: OSCIL6304_RS09310
   KEGG R08166

10. (1R,6R)-6-hydroxy-2-succinylcyclohexa-2,4-diene-1-carboxylate hydrolyase (2-succinylbenzoate-forming) (rxn02832_c0), EC 4.2.1.113
   SHCHC => H2O + Succinylbenzoate  (cytosol)
   Genes: OSCIL6304_RS09305
   KEGG R04031

11. O-Succinylbenzoate:CoA ligase (AMP-forming) (rxn02831_c0), EC 6.2.1.26
   ATP + CoA + Succinylbenzoate => PPi + AMP + H+ + Succinylbenzoyl-CoA  (cytosol)
   Genes: OSCIL6304_RS09300
   KEGG R04030

12. O-Succinylbenzoyl-CoA 1,4-dihydroxy-2-naphthoate-lyase (rxn02898_c0), EC 4.1.3.36
   Succinylbenzoyl-CoA => CoA + 1-4-Dihydroxy-2-naphthoate  (cytosol)
   Genes: OSCIL6304_RS29365
   KEGG R04150

13. 4-(2-carboxyphenyl)-4-oxobutanoyl-CoA dehydratase (cyclizing) (rxn05024_c0), EC 4.1.3.36
   H+ + Succinylbenzoyl-CoA => H2O + 1,4-Dihydroxy-2-naphthoyl-CoA  (cytosol)
   Genes: OSCIL6304_RS29365
   KEGG R07263

14. S-adenosyl-L-methionine:3-(all-trans-octaprenyl)benzene-1,2-diol 2-O-methyltransferase (rxn03395_c0), EC 2.1.1.222
   S-Adenosyl-L-methionine + 2-Octaprenyl-6-hydroxyphenol => S-Adenosyl-homocysteine + H+ + 2-Octaprenyl-6-methoxyphenol  (cytosol)
   KEGG R04988

15. chorismate pyruvate-lyase (4-hydroxybenzoate-forming) (rxn00966_c0), EC 4.1.3.40
   Chorismate => Pyruvate + 4-Hydroxybenzoate  (cytosol)
   KEGG R01302

16. solanesyl-diphosphate:4-hydroxybenzoate nonaprenyltransferase (rxn05034_c0), EC 2.5.1.39
   4-Hydroxybenzoate + Solanesyl diphosphate <=> PPi + H+ + Nonaprenyl-4-hydroxybenzoate  (cytosol)
   Genes: OSCIL6304_RS22565
   KEGG R07273

17. all-trans-octaprenyl-diphosphate:4-hydroxybenzoate 3-octaprenyltransferase (rxn03893_c0), EC 2.5.1.-, 2.5.1.39
   4-Hydroxybenzoate + Farnesylfarnesylgeraniol => PPi + H+ + 3-Octaprenyl-4-hydroxybenzoate  (cytosol)
   Genes: OSCIL6304_RS22565
   KEGG R05615

18. 3-octaprenyl-4-hydroxybenzoate carboxy-lyase (rxn03393_c0), EC 4.1.1.-
   H+ + 3-Octaprenyl-4-hydroxybenzoate => CO2 + 2-Octaprenylphenol  (cytosol)
   Genes: OSCIL6304_RS08315 or OSCIL6304_RS16045
   KEGG R04986